Vitamin B6 metabolism in an organism or community that the file does not name
Subsystem of Faecalibacterium_SEED_model (itsamit/Type-2-diabetes), a genome-scale metabolic model of an organism or community that the file does not name. It holds 9 reactions and 6 genes.
The model file names no subsystems; reactions are grouped by the subsystem or pathway that their identifiers have in BiGG, VMH, KEGG or MetaCyc, so a group may be only a fragment of its pathway.

reaction | equation | compartment | EC | gene rule | PMID
rxn01331_c0: D-erythrose 4-phosphate:NAD+ oxidoreductase | H2O + NAD + D-Erythrose4-phosphate => NADH + 2 H+ + 4-Phosphoerythronate | cytosol_0 | 1.2.1.72 | fig|6666666.1102738.peg.2168 | -
rxn03951_c0: NAD-dependent threonine 4-phosphate dehydrogenase | NAD + 4-(Phosphonooxy)-threonine <=> NADH + H+ + 2-Amino-3-oxo-4-phosphonooxybutyrate | cytosol_0 | 1.1.1.262 | fig|6666666.1102738.peg.1871 or fig|6666666.1102738.peg.1871 | -
rxn05116_c0: rxn05116 | H+ + 2-Amino-3-oxo-4-phosphonooxybutyrate => CO2 + 3-Amino-2-oxopropyl phosphate | cytosol_0 | - | fig|6666666.1102738.peg.1871 | -
rxn00124_c0: ATP:pyridoxal 5'-phosphotransferase | ATP + Pyridoxal <=> ADP + Pyridoxal phosphate + H+ | cytosol_0 | 2.7.1.35 | fig|6666666.1102738.peg.2731 or fig|6666666.1102738.peg.1445 | -
rxn03446_c0: O-Phospho-4-hydroxy-L-threonine phospho-lyase (adding water) | H2O + 4-(Phosphonooxy)-threonine => Phosphate + 4-Hydroxy-L-threonine | cytosol_0 | 4.2.3.1 | fig|6666666.1102738.peg.143 | -
rxn01396_c0: ATP pyridoxine 5 phosphotransferase | ATP + Pyridoxol <=> ADP + H+ + Pyridoxine phosphate | cytosol_0 | 2.7.1.-, 2.7.1.35 | fig|6666666.1102738.peg.2731 or fig|6666666.1102738.peg.1445 | -
rxn01807_c0: ATP:pyridoxal 5'-phosphotransferase | ATP + PM <=> ADP + H+ + Pyridoxamine phosphate | cytosol_0 | 2.7.1.35 | fig|6666666.1102738.peg.2731 or fig|6666666.1102738.peg.1445 | -
rxn03445_c0: O-Phospho-4-hydroxy-L-threonine:2-oxoglutarate aminotransferase | 2-Oxoglutarate + 4-(Phosphonooxy)-threonine <=> L-Glutamate + 2-Oxo-3-hydroxy-4-phosphobutanoate | cytosol_0 | 2.6.1.52 | fig|6666666.1102738.peg.598 | -
rxn05144_c0: Pyridoxal 5 phosphate synthase | D-Ribulose5-phosphate + L-Glutamine + Glyceraldehyde3-phosphate => 3 H2O + H+ + L-Glutamate + Pyridoxal phosphate + Phosphate | cytosol_0 | - | unknown gene | -